Glutathione metabolism in Helicobacter pylori (strain F57)
Subsystem of Path2Models BMID000000142779, a genome-scale metabolic model of Helicobacter pylori (strain F57). It holds 10 reactions and 5 genes.
The model assigns no subsystems; reactions are grouped by the KEGG pathway of their KEGG reaction, so a group may be only a fragment of its pathway. Arrows are two-way because the pipeline did not curate directions.

reaction | equation | compartment | EC | gene rule | PMID
MNXR2456_i: D-glucose-6-phosphate:NADP+ 1-oxidoreductase | H(+) + 6-O-phosphono-D-glucono-1,5-lactone + NADPH ⇌ NADP(+) + beta-D-glucose 6-phosphate(2-) | intracellular | 1.1.1.49 | HPF57_1063 | -
MNXR31729_i: Isocitrate:NADP+ oxidoreductase (decarboxylating) | CO(2) + 2-oxoglutarate + NADPH ⇌ NADP(+) + isocitrate(3-) | intracellular | 1.1.1.42 | HPF57_1317 | -
MNXR4895_i: S-adenosylmethioninamine:spermidine 3-aminopropyltransferase | H(+) + 5'-S-methyl-5'-thioadenosine + spermine(4+) ⇌ spermidine(3+) + S-adenosylmethioninaminium | intracellular | 2.5.1.16, 2.5.1.22 | HPF57_0855 | -
MNXR4892_i: S-adenosylmethioninamine:putrescine 3-aminopropyltransferase | H(+) + spermidine(3+) + 5'-S-methyl-5'-thioadenosine ⇌ putrescine + S-adenosylmethioninaminium | intracellular | 2.5.1.16 | HPF57_0855 | -
MNXR60752_i: S-adenosylmethioninamine:cadaverine 3-aminopropyltransferase | H(+) + 5'-S-methyl-5'-thioadenosine + aminopropylcadaverine ⇌ S-adenosylmethioninaminium + cadaverine | intracellular | 2.5.1.16 | HPF57_0855 | -
MNXR48635_i: (5-Glutamyl)-peptide:amino-acid 5-glutamyltransferase | H2O + R-S-Glutathione ⇌ H(+) + R-S-Cysteinylglycine + L-glutamate | intracellular | 2.3.2.2 | HPF57_1081 | -
MNXR15854_i: R04951 | H2O + R-S-Cysteinylglycine ⇌ S-alkyl-L-cysteine + glycine | intracellular | 3.4.11.1, 3.4.11.2, 3.4.11.23, 3.4.13.- | HPF57_0595 | -
MNXR718_i: L-cysteinylglycine dipeptidase | H2O + L-cysteinylglycine ⇌ glycine + L-cysteine zwitterion | intracellular | 3.4.11.1, 3.4.11.2, 3.4.11.23, 3.4.13.-, 3.4.13.18, 3.4.13.3 | HPF57_0595 | -
MNXR31648_i: glutathione gamma-glutamylaminopeptidase | H2O + glutathione ⇌ L-cysteinylglycine + L-glutamate | intracellular | 2.3.2.2, 3.4.11.4, 3.4.19.13 | HPF57_1081 | -
MNXR54737_i: glutathione:L-amino-acid 5-glutamyltransferase | H(+) + an L-amino acid + glutathione ⇌ 5-L-glutamyl amino acid + L-cysteinylglycine | intracellular | 2.3.2.2 | HPF57_1081 | -